META-1 (Salb-GEM): ethylmalonyl-CoA pathway
Organism: Streptomyces albus J1074
5 reactions and 7 genes.

reaction | equation | compartment | EC | gene rule | PMID
(2R)-ethylmalonyl-CoA mutase | (2R)-ethylmalonyl-CoA => (2S)-methylsuccinyl-CoA | system | 5.4.99.63 | AGI86859.1 | -
(2S)-methylsuccinyl-CoA dehydrogenase | (2S)-methylsuccinyl-CoA + ETF-Oxidized + H+ => 2-methylfumaryl-CoA + ETF-Reduced | system | 1.3.8.12 | AGI86862.1 | -
crotonyl-CoA carboxylase/reductase | CO2 + crotonyl-CoA + NADPH => (2S)-ethylmalonyl-CoA + NADP+ | system | 1.3.1.85 | AGI92192.1 | -
(S)-malyl-CoA lyase;malyl coenzyme A lyase;malate synthase;L-malyl CoA lyase | (S)-malyl-CoA <=> acetyl-CoA + glyoxylate | system | 4.1.3.24 | AGI86860.1 | -
acetyl-CoA C-acetyltransferase;acetoacetyl-CoA thiolase;acetyl-CoA acetyltransferase;acetoacetyl-CoA beta-ketothiolase | 2 acetyl-CoA <=> acetoacetyl-CoA + CoA | system | 2.3.1.9 | AGI86621.1 or AGI87827.1 or AGI88365.1 | -

Genes: AGI86621.1, AGI87827.1, AGI88365.1, AGI86862.1, AGI86859.1, AGI92192.1, AGI86860.1